Cardiolipin Biosynthesis CL(i-15:0/i-19:0/a-21:0/i-24:0) (SMP0578175, PW613181)

Organism: Bos taurus
Category: Metabolite Pathway / Metabolic
Propagated by homology from SMP0475223

Summary:
Cardiolipin (CL) is an important component of the inner mitochondrial membrane where it constitutes about 20% of the total lipid composition. It is essential for the optimal function of numerous enzymes that are involved in mitochondrial energy metabolism (Wikipedia). Cardiolipin biosynthesis occurs mainly in the mitochondria, but there also exists an alternative synthesis route for CDP-diacylglycerol that takes place in the endoplasmic reticulum. This second route may supplement this pathway. All membrane-localized enzymes are coloured dark green in the image. First, dihydroxyacetone phosphate (or glycerone phosphate) from glycolysis is used by the cytosolic enzyme glycerol-3-phosphate dehydrogenase [NAD(+)] to synthesize sn-glycerol 3-phosphate. Second, the mitochondrial outer membrane enzyme glycerol-3-phosphate acyltransferase esterifies an acyl-group to the sn-1 position of sn-glycerol 3-phosphate to form 1-acyl-sn-glycerol 3-phosphate (lysophosphatidic acid or LPA). Third, the enzyme 1-acyl-sn-glycerol-3-phosphate acyltransferase converts LPA into phosphatidic acid (PA or 1,2-diacyl-sn-glycerol 3-phosphate) by esterifying an acyl-group to the sn-2 position of the glycerol backbone. PA is then transferred to the inner mitochondrial membrane to continue cardiolipin synthesis. Fourth, magnesium-dependent phosphatidate cytidylyltransferase catalyzes the conversion of PA into CDP-diacylglycerol. Fifth, CDP-diacylglycerol--glycerol-3-phosphate 3-phosphatidyltransferase synthesizes phosphatidylglycerophosphate (PGP). Sixth, phosphatidylglycerophosphatase and protein-tyrosine phosphatase dephosphorylates PGP to form phosphatidylglycerol (PG). Last, cardiolipin synthase catalyzes the synthesis of cardiolipin by transferring a phosphatidyl group from a second CDP-diacylglycerol to PG. It requires a divalent metal cation cofactor.

Reactions among these elements:
1. Dihydroxyacetone phosphate + NADH => Glycerol 3-phosphate + NAD; catalyst: Glycerol-3-phosphate dehydrogenase [NAD(+)], cytoplasmic (GPD1)
2. Isopentadecanoyl-CoA + Glycerol 3-phosphate => Coenzyme A + LysoPA(i-15:0/0:0); catalyst: Glycerol-3-phosphate acyltransferase

Proteins:
Glycerol-3-phosphate dehydrogenase [NAD(+)], cytoplasmic (GPD1, Q5EA88); Glycerol-3-phosphate dehydrogenase [NAD(+)], cytoplasmic (GPD1, Q2HJE6); Phosphatidate cytidylyltransferase 2 (CDS2, A0JNC1); CDP-diacylglycerol--glycerol-3-phosphate 3-phosphatidyltransferase, mitochondrial (PGS1, Q2KJ28); Glycerol-3-phosphate acyltransferase; 1-Acyl-sn-glycerol-3-phosphate acyltransferase epsilon; Phosphatidylglycerophosphatase and protein-tyrosine phosphatase 1; Cardiolipin synthase

Genes in the diagram:
GPAM, AGPAT4, PTPMT1, CRLS1

Metabolites:
CDP-DG(a-21:0/i-24:0); CDP-DG(i-15:0/i-19:0); Coenzyme A; Cytidine monophosphate; Cytidine triphosphate; Dihydroxyacetone phosphate; Glycerol 3-phosphate; Hydrogen Ion; Isononadecanoyl-CoA; Isopentadecanoyl-CoA; LysoPA(i-15:0/0:0); NAD; NADH; PG(16:0/16:0); Phosphate; Pyrophosphate; Water

References:
PMID 16305752, PMID 16276094, PMID 19393038